1407463.3 (emmamglass/Bacterial_Pathogens_GENRE_Database): One carbon pool by folate
Organism: Helicobacter pylori BM012S
4 reactions and 4 genes.
The model file names no subsystems; reactions are grouped by the subsystem or pathway that their identifiers have in BiGG, VMH, KEGG or MetaCyc, so a group may be only a fragment of its pathway.
Gene identifiers with a prefix, such as heb:U063_0882, appear to be sequence matches in KEGG and can belong to other species.

1. Methenyltetrahydrofolate Cyclohydrolase (rxn35246_c), EC 3.5.4.9
   10-Formyltetrahydrofolate + H+ ⇌ 5-10-Methenyltetrahydrofolate + H2O  (cytosol)
   Genes: heb:U063_0882

2. Methylenetetrahydrofolate Dehydrogenase (Nadp+) (rxn32777_c), EC 1.5.1.5
   NADPH + 5-10-Methenyltetrahydrofolate ⇌ 5-10-Methylenetetrahydrofolate + NADP  (cytosol)
   Genes: heb:U063_0882

3. 10-Formyltetrahydrofolate:L-methionyl-tRNA N-formyltransferase (rxn30128_c), EC 2.1.2.9
   L-Methionyl-tRNA + 10-Formyltetrahydrofolate ⇌ N-Formylmethionyl-tRNA + H+ + Tetrahydrofolate  (cytosol)
   Genes: exm:U719_10860 or heb:U063_1457

4. 5-Formyltetrahydrofolate Cyclo-Ligase (rxn32228_c), EC 6.3.3.2
   ATP + 5-Formyltetrahydrofolate → ADP + Phosphate + 5-10-Methenyltetrahydrofolate  (cytosol)
   Genes: heb:U063_1066

Genes: heb:U063_0882, exm:U719_10860, heb:U063_1457, heb:U063_1066